nitrate reduction I (denitrification) in an organism or community that the file does not name
Subsystem of metaCyc (sthiele/pyasp), a genome-scale metabolic model of an organism or community that the file does not name. It holds 3 reactions.
The model file names no subsystems; reactions are grouped by the subsystem or pathway that their identifiers have in BiGG, VMH, KEGG or MetaCyc, so a group may be only a fragment of its pathway.

1. nitrate reductase (RXN0-6369)
   nitrate: NO3 [CCO-PERI-BAC] + a ubiquinol: C14H19O4R [CCO-CYTOSOL] <-> nitrite: NO2 [CCO-PERI-BAC] + H2O: H2O [CCO-PERI-BAC] + a ubiquinone: C14H17O4R [CCO-CYTOSOL]

2. nitrate reductase (RXN-11236)
   nitrate: NO3 + a quinol: <-> nitrite: NO2 + a quinone: + H2O: H2O  (CCO-CYTOSOL)

3. nitric oxide reductase (cytochrome c) (NITRIC-OXIDE-REDUCTASE-RXN)
   nitrous oxide: N2O + an oxidized electron acceptor: + H2O: H2O <-> 2 nitric oxide: HNO + a reduced electron acceptor: H2an oxidized electron acceptor  (CCO-CYTOSOL)